Biosynthesis of secondary metabolites - Variovorax paradoxus S110 (part 3 of 3)
KEGG pathway vap01110
Organism: Variovorax paradoxus S110 (Prokaryotes > Bacteria > Betaproteobacteria > Variovorax)
The steps and any description are KEGG's general ones. This genome's genes are matched to them by orthology.

Further reactions
- N-Acetyl-L-glutamate 5-semialdehyde <=> N-Acetyl-L-glutamate 5-phosphate. N-Acetyl-L-glutamate 5-semialdehyde + Orthophosphate + NADP+ <=> N-Acetyl-L-glutamate 5-phosphate + NADPH + H+ (R03443, EC 1.2.1.38). Catalysed by N-acetyl-gamma-glutamyl-phosphate reductase: Vapar_5193.
- S-Adenosylmethioninamine + Putrescine <=> Spermidine. S-Adenosylmethioninamine + Putrescine <=> 5'-Methylthioadenosine + Spermidine (R01920, EC 2.5.1.16). Catalysed by spermidine synthase: Vapar_5266.
- L-Ornithine <=> L-Proline. L-Ornithine <=> L-Proline + Ammonia (R00671, EC 4.3.1.12). Catalysed by ornithine cyclodeaminase: Vapar_4693.
- sn-Glycerol 3-phosphate <=> Glycerone phosphate. sn-Glycerol 3-phosphate + NAD+ <=> Glycerone phosphate + NADH + H+ (R00842, EC 1.1.1.94). Catalysed by glycerol-3-phosphate dehydrogenase (NAD(P)+): Vapar_4099.
- sn-Glycerol 3-phosphate <=> Glycerone phosphate. sn-Glycerol 3-phosphate + NADP+ <=> Glycerone phosphate + NADPH + H+ (R00844, EC 1.1.1.94). Catalysed by glycerol-3-phosphate dehydrogenase (NAD(P)+): Vapar_4099.
- sn-Glycerol 3-phosphate <=> Glycerone phosphate. sn-Glycerol 3-phosphate + FAD <=> Glycerone phosphate + FADH2 (R00848, EC 1.1.5.3). Catalysed by glycerol-3-phosphate dehydrogenase: Vapar_0375, Vapar_3397.
- sn-Glycerol 3-phosphate <=> 1-Acyl-sn-glycerol 3-phosphate. Acyl phosphate + sn-Glycerol 3-phosphate <=> 1-Acyl-sn-glycerol 3-phosphate + Orthophosphate (R12241, EC 2.3.1.275). Catalysed by acyl phosphate:glycerol-3-phosphate acyltransferase: Vapar_3772.
- D-Ribulose 5-phosphate <=> D-Xylulose 5-phosphate (R01529, EC 5.1.3.1). Catalysed by ribulose-phosphate 3-epimerase: Vapar_0494, Vapar_3028.
- 2-Polyprenyl-6-methoxy-1,4-benzoquinone <=> 2-Polyprenyl-3-methyl-6-methoxy-1,4-benzoquinone. 2-Polyprenyl-6-methoxy-1,4-benzoquinone + S-Adenosyl-L-methionine <=> 2-Polyprenyl-3-methyl-6-methoxy-1,4-benzoquinone + S-Adenosyl-L-homocysteine (R08774). Catalysed by demethylmenaquinone methyltransferase / 2-methoxy-6-polyprenyl-1,4-benzoquinol methylase: Vapar_2682, Vapar_4129.
- 2-Polyprenyl-3-methyl-6-methoxy-1,4-benzoquinone <=> 2-Polyprenyl-3-methyl-5-hydroxy-6-methoxy-1,4-benzoquinone. 2-Polyprenyl-3-methyl-6-methoxy-1,4-benzoquinone + Reduced acceptor + Oxygen <=> 2-Polyprenyl-3-methyl-5-hydroxy-6-methoxy-1,4-benzoquinone + Acceptor + H2O (R08775, EC 1.14.13.-). Catalysed by 3-demethoxyubiquinol 3-hydroxylase: Vapar_1087.
- D-Fructose 6-phosphate <=> D-Fructose 1,6-bisphosphate. ATP + D-Fructose 6-phosphate <=> ADP + D-Fructose 1,6-bisphosphate (R00756, EC 2.7.1.11). Catalysed by ATP-dependent phosphofructokinase / diphosphate-dependent phosphofructokinase: Vapar_0440.
- D-Fructose 1,6-bisphosphate <=> Glycerone phosphate + D-Glyceraldehyde 3-phosphate (R01068, EC 4.1.2.13). Catalysed by fructose-bisphosphate aldolase, class I: Vapar_2993; fructose-bisphosphate aldolase, class II: Vapar_3022, Vapar_5097.
- D-Glyceraldehyde 3-phosphate <=> Glycerone phosphate (R01015, EC 5.3.1.1). Catalysed by triosephosphate isomerase (TIM): Vapar_3512.
- D-Glyceraldehyde 3-phosphate <=> 3-Phospho-D-glyceroyl phosphate. D-Glyceraldehyde 3-phosphate + Orthophosphate + NAD+ <=> 3-Phospho-D-glyceroyl phosphate + NADH + H+ (R01061, EC 1.2.1.12). Catalysed by glyceraldehyde 3-phosphate dehydrogenase (phosphorylating): Vapar_5258.
- D-Glyceraldehyde 3-phosphate + D-Fructose 6-phosphate <=> D-Erythrose 4-phosphate + D-Xylulose 5-phosphate. D-Fructose 6-phosphate + D-Glyceraldehyde 3-phosphate <=> D-Erythrose 4-phosphate + D-Xylulose 5-phosphate (R01067, EC 2.2.1.1). Catalysed by transketolase: Vapar_3024, Vapar_3311, Vapar_3312, Vapar_5259.
- D-Glyceraldehyde 3-phosphate + Sedoheptulose 7-phosphate <=> D-Xylulose 5-phosphate + D-Ribose 5-phosphate. Sedoheptulose 7-phosphate + D-Glyceraldehyde 3-phosphate <=> D-Ribose 5-phosphate + D-Xylulose 5-phosphate (R01641, EC 2.2.1.1). Catalysed by transketolase: Vapar_3024, Vapar_3311, Vapar_3312, Vapar_5259.
- D-Ribose 5-phosphate <=> 5-Phospho-alpha-D-ribose 1-diphosphate. ATP + D-Ribose 5-phosphate <=> AMP + 5-Phospho-alpha-D-ribose 1-diphosphate (R01049, EC 2.7.6.1). Catalysed by ribose-phosphate pyrophosphokinase: Vapar_4345.
- D-Ribose 5-phosphate <=> D-Ribulose 5-phosphate (R01056, EC 5.3.1.6). Catalysed by ribose 5-phosphate isomerase A: Vapar_2156.
- D-Glyceraldehyde 3-phosphate + Sedoheptulose 7-phosphate <=> D-Erythrose 4-phosphate + D-Fructose 6-phosphate. Sedoheptulose 7-phosphate + D-Glyceraldehyde 3-phosphate <=> D-Erythrose 4-phosphate + D-Fructose 6-phosphate (R08575, EC 2.2.1.2). Catalysed by transaldolase: Vapar_1102.
- D-Fructose 6-phosphate <=> D-Fructose 1,6-bisphosphate. D-Fructose 1,6-bisphosphate + H2O <=> D-Fructose 6-phosphate + Orthophosphate (R00762, EC 3.1.3.11). Catalysed by fructose-1,6-bisphosphatase I / sedoheptulose-1,7-bisphosphatase: Vapar_3026; fructose-1,6-bisphosphatase I: Vapar_3795.
- D-Fructose 6-phosphate <=> D-Fructose 1,6-bisphosphate. Diphosphate + D-Fructose 6-phosphate <=> Orthophosphate + D-Fructose 1,6-bisphosphate (R00764, EC 2.7.1.90). Catalysed by ATP-dependent phosphofructokinase / diphosphate-dependent phosphofructokinase: Vapar_0440.
- L-2-Aminoadipate <=> 2-Oxoadipate. L-2-Aminoadipate + 2-Oxoglutarate <=> 2-Oxoadipate + L-Glutamate (R01939, EC 2.6.1.39). Catalysed by 2-aminoadipate transaminase: Vapar_0745, Vapar_2572.
- 2-Oxoadipate <=> Glutaryl-CoA. 2-Oxoadipate + CoA + NAD+ <=> Glutaryl-CoA + CO2 + NADH + H+ (R01933, EC 1.2.1.-). Catalysed by dihydrolipoyl dehydrogenase: Vapar_2165, Vapar_2173, Vapar_5336; 2-oxoglutarate dehydrogenase E2 component (dihydrolipoamide succinyltransferase): Vapar_2172.
- Glutaryl-CoA <=> Crotonoyl-CoA. Glutaryl-CoA + Electron-transferring flavoprotein <=> Crotonoyl-CoA + Reduced electron-transferring flavoprotein + CO2 (R02488, EC 1.3.8.6). Catalysed by glutaryl-CoA dehydrogenase: Vapar_0118.
- Indole <=> L-Tryptophan. L-Serine + Indole <=> L-Tryptophan + H2O (R00674, EC 4.2.1.20). Catalysed by tryptophan synthase alpha chain: Vapar_1414; tryptophan synthase beta chain: Vapar_1415.
- S-Adenosyl-L-methionine <=> S-Adenosylmethioninamine. S-Adenosyl-L-methionine + H+ <=> S-Adenosylmethioninamine + CO2 (R00178, EC 4.1.1.50). Catalysed by S-adenosylmethionine decarboxylase: Vapar_5260.
- L-Arginine <=> Urea + L-Ornithine. L-Arginine + H2O <=> L-Ornithine + Urea (R00551, EC 3.5.3.1). Catalysed by arginase: Vapar_2768, Vapar_4803.
- Urea-1-carboxylate <=> CO2. Urea-1-carboxylate + H2O <=> 2 CO2 + 2 Ammonia (R00005, EC 3.5.1.54). Catalysed by allophanate hydrolase: Vapar_0265.
- L-Arginine <=> Agmatine. L-Arginine <=> Agmatine + CO2 (R00566, EC 4.1.1.19). Catalysed by arginine decarboxylase: Vapar_2738.
- Propanoyl-CoA <=> (S)-Methylmalonyl-CoA. ATP + Propanoyl-CoA + HCO3- <=> ADP + Orthophosphate + (S)-Methylmalonyl-CoA (R01859, EC 6.4.1.3). Catalysed by propionyl-CoA carboxylase alpha subunit: Vapar_2131; propionyl-CoA carboxylase beta subunit: Vapar_2130.
- Prephenate <=> 3-(4-Hydroxyphenyl)pyruvate. Prephenate + NAD+ <=> 3-(4-Hydroxyphenyl)pyruvate + CO2 + NADH + H+ (R01728, EC 1.3.1.12). Catalysed by prephenate dehydrogenase: Vapar_1616.
- Isocitrate <=> 2-Oxoglutarate. Isocitrate + NAD+ <=> 2-Oxoglutarate + CO2 + NADH + H+ (R00709, EC 1.1.1.41). Catalysed by isocitrate dehydrogenase (NAD+): Vapar_4079.
- Isocitrate <=> Oxalosuccinate. Isocitrate + NADP+ <=> Oxalosuccinate + NADPH + H+ (R01899, EC 1.1.1.42). Catalysed by isocitrate dehydrogenase: Vapar_2649.
- Oxalosuccinate <=> 2-Oxoglutarate. Oxalosuccinate <=> 2-Oxoglutarate + CO2 (R00268, EC 1.1.1.42). Catalysed by isocitrate dehydrogenase: Vapar_2649.
- (S)-Malate <=> Fumarate. (S)-Malate <=> Fumarate + H2O (R01082, EC 4.2.1.2). Catalysed by fumarate hydratase, class I: Vapar_2518; fumarate hydratase, class II: Vapar_2522.
- D-Glucose 1-phosphate <=> alpha-D-Glucose 6-phosphate (R00959, EC 5.4.2.2). Catalysed by phosphoglucomutase: Vapar_2943.
- alpha-D-Glucose 6-phosphate <=> beta-D-Glucose 6-phosphate (R02739, EC 5.1.3.15, 5.3.1.9). Catalysed by glucose-6-phosphate 1-epimerase: Vapar_1174; glucose-6-phosphate isomerase: Vapar_1103.
- beta-D-Glucose 6-phosphate <=> D-Glucono-1,5-lactone 6-phosphate. beta-D-Glucose 6-phosphate + NADP+ <=> D-Glucono-1,5-lactone 6-phosphate + NADPH + H+ (R02736, EC 1.1.1.363, 1.1.1.49). Catalysed by glucose-6-phosphate 1-dehydrogenase: Vapar_1096.
- D-Glucono-1,5-lactone 6-phosphate <=> 6-Phospho-D-gluconate. D-Glucono-1,5-lactone 6-phosphate + H2O <=> 6-Phospho-D-gluconate (R02035, EC 3.1.1.31). Catalysed by 6-phosphogluconolactonase: Vapar_1718, Vapar_6187.
- 6-Phospho-D-gluconate <=> D-Ribulose 5-phosphate. 6-Phospho-D-gluconate + NADP+ <=> D-Ribulose 5-phosphate + CO2 + NADPH + H+ (R01528, EC 1.1.1.44). Catalysed by 6-phosphogluconate dehydrogenase: Vapar_1694.
- 6-Phospho-D-gluconate <=> D-Ribulose 5-phosphate. 6-Phospho-D-gluconate + NAD+ <=> D-Ribulose 5-phosphate + CO2 + NADH + H+ (R10221, EC 1.1.1.343). Catalysed by 6-phosphogluconate dehydrogenase: Vapar_1694.
- beta-D-Glucose 6-phosphate <=> D-Glucono-1,5-lactone 6-phosphate. beta-D-Glucose 6-phosphate + NAD+ <=> D-Glucono-1,5-lactone 6-phosphate + NADH + H+ (R10907, EC 1.1.1.363). Catalysed by glucose-6-phosphate 1-dehydrogenase: Vapar_1096.
- alpha-D-Glucose 6-phosphate <=> beta-D-Fructose 6-phosphate (R02740, EC 5.3.1.9). Catalysed by glucose-6-phosphate isomerase: Vapar_1103.
- alpha-D-Glucose 6-phosphate <=> D-Fructose 6-phosphate (R13199, EC 5.3.1.9). Catalysed by glucose-6-phosphate isomerase: Vapar_1103.
- D-Glucose 1-phosphate <=> D-Glucose 6-phosphate (R08639, EC 5.4.2.2). Catalysed by phosphoglucomutase: Vapar_2943.
- D-Glucose 6-phosphate <=> D-Glucose. ATP + D-Glucose <=> ADP + D-Glucose 6-phosphate (R00299, EC 2.7.1.2). Catalysed by glucokinase: Vapar_0982.
- D-Glucono-1,5-lactone <=> D-Gluconic acid. D-Glucono-1,5-lactone + H2O <=> D-Gluconic acid (R01519, EC 3.1.1.17). Catalysed by gluconolactonase: Vapar_0705, Vapar_3342, Vapar_5446.
- D-Gluconic acid <=> 6-Phospho-D-gluconate. ATP + D-Gluconic acid <=> ADP + 6-Phospho-D-gluconate (R01737, EC 2.7.1.12). Catalysed by gluconokinase: Vapar_6143.
- D-Glucose <=> D-Glucono-1,5-lactone. D-Glucose + Ubiquinone <=> D-Glucono-1,5-lactone + Ubiquinol (R06620, EC 1.1.5.2). Catalysed by quinoprotein glucose dehydrogenase: Vapar_5020.
- D-Glucose 6-phosphate <=> D-Fructose 6-phosphate (R00771, EC 5.3.1.9). Catalysed by glucose-6-phosphate isomerase: Vapar_1103.
- 1D-myo-Inositol 3-phosphate <=> myo-Inositol. 1D-myo-Inositol 3-phosphate + H2O <=> myo-Inositol + Orthophosphate (R01187, EC 3.1.3.25). Catalysed by myo-inositol-1(or 4)-monophosphatase: Vapar_3566.
- Starch <=> D-Glucose 1-phosphate. Starch + Orthophosphate <=> Amylose + D-Glucose 1-phosphate (R02111, EC 2.4.1.1). Catalysed by glycogen phosphorylase: Vapar_0411; 4-alpha-glucanotransferase: Vapar_1984.
- Starch <=> Maltose + Dextrin. Starch <=> Dextrin + Maltose (R02112, EC 3.2.1.1). Catalysed by maltose alpha-D-glucosyltransferase / alpha-amylase: Vapar_1968, Vapar_1980.
- Maltodextrin <=> Maltose. Maltodextrin + H2O <=> Maltose (R11262, EC 3.2.1.1). Catalysed by maltose alpha-D-glucosyltransferase / alpha-amylase: Vapar_1968, Vapar_1980.
- L-Homoserine <=> O-Succinyl-L-homoserine. Succinyl-CoA + L-Homoserine <=> CoA + O-Succinyl-L-homoserine (R01777, EC 2.3.1.46). Catalysed by homoserine O-acetyltransferase/O-succinyltransferase: Vapar_5288, Vapar_5780.
- Succinate <=> Succinyl-CoA. ATP + Succinate + CoA <=> ADP + Orthophosphate + Succinyl-CoA (R00405, EC 6.2.1.5). Catalysed by succinyl-CoA synthetase alpha subunit: Vapar_4481, Vapar_5191; succinyl-CoA synthetase beta subunit: Vapar_4482, Vapar_5192.
- Succinate <=> Fumarate. Quinone + Succinate <=> Hydroquinone + Fumarate (R02164, EC 1.3.5.1). Catalysed by succinate dehydrogenase flavoprotein subunit: Vapar_1428; succinate dehydrogenase iron-sulfur subunit: Vapar_1427; succinate dehydrogenase cytochrome b subunit: Vapar_1430; succinate dehydrogenase membrane anchor subunit: Vapar_1429; succinate dehydrogenase flavoprotein subunit: Vapar_5615; succinate dehydrogenase iron-sulfur subunit: Vapar_5618; succinate dehydrogenase subunit C: Vapar_5617; succinate dehydrogenase subunit D: Vapar_5616.
- L-Threonine <=> Glycine. L-Threonine <=> Glycine + Acetaldehyde (R00751, EC 4.1.2.48). Catalysed by threonine aldolase: Vapar_0576, Vapar_5453.
- L-Threonine <=> 2-Oxobutanoate. L-Threonine <=> 2-Oxobutanoate + Ammonia (R00996, EC 4.3.1.19). Catalysed by threonine dehydratase: Vapar_0149, Vapar_0738, Vapar_1083, Vapar_4030.
- beta-Citronellol <=> (R)-(+)-Citronellal. beta-Citronellol + NAD+ <=> (R)-(+)-Citronellal + NADH + H+ (R10125, EC 1.1.1.-). Catalysed by citronellol/citronellal dehydrogenase: Vapar_0325.
- Penicillin <=> 6-Aminopenicillanate. Penicillin + H2O <=> Carboxylate + 6-Aminopenicillanate (R02170, EC 3.5.1.11). Catalysed by penicillin G amidase: Vapar_3478.
- Penicillin <=> Penicilloic acid. Penicillin + H2O <=> Penicilloic acid (R06363, EC 3.5.2.6). Catalysed by beta-lactamase class A: Vapar_3231.
- Fe-coproporphyrin III <=> Coproporphyrin III. Fe-coproporphyrin III + 2 H+ <=> Coproporphyrin III + Fe2+ (R11329, EC 4.99.1.9). Catalysed by protoporphyrin/coproporphyrin ferrochelatase: Vapar_2425.
- Aminofructose 6-phosphate <=> Iminoerythrose 4-phosphate. Aminofructose 6-phosphate + D-Ribose 5-phosphate <=> Iminoerythrose 4-phosphate + Sedoheptulose 7-phosphate (R06590, EC 2.2.1.1). Catalysed by transketolase: Vapar_3024, Vapar_3311, Vapar_3312, Vapar_5259.
- AMP <=> ADP. ATP + AMP <=> 2 ADP (R00127, EC 2.7.4.3). Catalysed by adenylate kinase: Vapar_2638.
- IMP <=> 1-(5'-Phosphoribosyl)-5-formamido-4-imidazolecarboxamide. IMP + H2O <=> 1-(5'-Phosphoribosyl)-5-formamido-4-imidazolecarboxamide (R01127, EC 3.5.4.10). Catalysed by phosphoribosylaminoimidazolecarboxamide formyltransferase / IMP cyclohydrolase: Vapar_4630.
- IMP <=> Xanthosine 5'-phosphate. IMP + NAD+ + H2O <=> Xanthosine 5'-phosphate + NADH + H+ (R01130, EC 1.1.1.205). Catalysed by IMP dehydrogenase: Vapar_2761.
- Xanthosine 5'-phosphate <=> Xanthosine. Xanthosine 5'-phosphate + H2O <=> Xanthosine + Orthophosphate (R02719, EC 3.1.3.5). Catalysed by 5'-nucleotidase: Vapar_1070, Vapar_3482; 5'/3'-nucleotidase: Vapar_1797.
- Xanthosine <=> Xanthine. Xanthosine + H2O <=> Xanthine + D-Ribose (R02143, EC 3.2.2.1). Catalysed by purine nucleosidase: Vapar_0152.
- Xanthosine <=> Xanthine. Xanthosine + Orthophosphate <=> Xanthine + alpha-D-Ribose 1-phosphate (R02297, EC 2.4.2.1). Catalysed by purine/pyrimidine-nucleoside phosphorylase: Vapar_3765.
- L-Asparagine <=> L-Aspartate. L-Asparagine + H2O <=> L-Aspartate + Ammonia (R00485, EC 3.5.1.1, 3.5.1.38). Catalysed by L-asparaginase: Vapar_2637; glutamin-(asparagin-)ase: Vapar_4748; L-asparaginase / beta-aspartyl-peptidase: Vapar_3001.
- Sulfate <=> Adenylyl sulfate. ATP + Sulfate <=> Diphosphate + Adenylyl sulfate (R00529, EC 2.7.7.4). Catalysed by sulfate adenylyltransferase subunit 1: Vapar_2404; sulfate adenylyltransferase subunit 2: Vapar_2405.
- N-Acetylornithine <=> L-Ornithine. N-Acetylornithine + H2O <=> Acetate + L-Ornithine (R00669, EC 3.5.1.16). Catalysed by acetylornithine deacetylase: Vapar_0331, Vapar_3755.
- Ethanol <=> Acetaldehyde. Ethanol + NAD+ <=> Acetaldehyde + NADH + H+ (R00754, EC 1.1.1.1). Catalysed by S-(hydroxymethyl)glutathione dehydrogenase / alcohol dehydrogenase: Vapar_1703.
- 5-Phosphoribosylamine <=> 5-Phospho-alpha-D-ribose 1-diphosphate. 5-Phosphoribosylamine + Diphosphate + L-Glutamate <=> L-Glutamine + 5-Phospho-alpha-D-ribose 1-diphosphate + H2O (R01072, EC 2.4.2.14). Catalysed by amidophosphoribosyltransferase: Vapar_3759.
- L-Leucine <=> 4-Methyl-2-oxopentanoate. L-Leucine + 2-Oxoglutarate <=> 4-Methyl-2-oxopentanoate + L-Glutamate (R01090, EC 2.6.1.42). Catalysed by branched-chain amino acid aminotransferase: Vapar_0254, Vapar_5244.
- Butanoyl-CoA <=> Crotonoyl-CoA. Butanoyl-CoA + NAD+ <=> Crotonoyl-CoA + NADH + H+ (R01171, EC 1.3.1.44). Catalysed by enoyl-[acyl-carrier protein] reductase / trans-2-enoyl-CoA reductase (NAD+): Vapar_4037.
- Butanoyl-CoA <=> Crotonoyl-CoA. Butanoyl-CoA + FAD <=> FADH2 + Crotonoyl-CoA (R01175, EC 1.3.8.1, 1.3.8.7). Catalysed by butyryl-CoA dehydrogenase: Vapar_4730; acyl-CoA dehydrogenase: Vapar_1312, Vapar_2628, Vapar_4712, Vapar_5041, Vapar_6158, Vapar_6219.
- Phenyllactate <=> Phenylpyruvate. Phenyllactate + NAD+ <=> Phenylpyruvate + NADH + H+ (R01370, EC 1.1.1.237). Catalysed by hydroxycarboxylate dehydrogenase B: Vapar_0782.
- Phenyllactate <=> Phenylpyruvate. Phenyllactate + NADP+ <=> Phenylpyruvate + NADPH + H+ (R01371, EC 1.1.1.237). Catalysed by hydroxycarboxylate dehydrogenase B: Vapar_0782.
- alpha-D-Glucose <=> beta-D-Glucose (R01602, EC 5.1.3.3). Catalysed by aldose 1-epimerase: Vapar_1039, Vapar_5533.
- beta-D-Glucose <=> beta-D-Glucose 6-phosphate. ATP + beta-D-Glucose <=> ADP + beta-D-Glucose 6-phosphate (R01600, EC 2.7.1.2). Catalysed by glucokinase: Vapar_0982.
- Apo-[acyl-carrier protein] <=> Acyl-carrier protein. CoA + Apo-[acyl-carrier protein] <=> Adenosine 3',5'-bisphosphate + Acyl-carrier protein (R01625, EC 2.7.8.7). Catalysed by holo-[acyl-carrier protein] synthase: Vapar_1406.
- alpha-D-Glucose <=> alpha-D-Glucose 6-phosphate. ATP + alpha-D-Glucose <=> ADP + alpha-D-Glucose 6-phosphate (R01786, EC 2.7.1.2). Catalysed by glucokinase: Vapar_0982.
- (S)-3-Hydroxybutanoyl-CoA <=> Acetoacetyl-CoA. (S)-3-Hydroxybutanoyl-CoA + NAD+ <=> Acetoacetyl-CoA + NADH + H+ (R01975, EC 1.1.1.35). Catalysed by 3-hydroxyacyl-CoA dehydrogenase / enoyl-CoA hydratase / 3-hydroxybutyryl-CoA epimerase: Vapar_5874.
- N-Acetylornithine <=> N-Acetyl-L-glutamate 5-semialdehyde. N-Acetylornithine + 2-Oxoglutarate <=> N-Acetyl-L-glutamate 5-semialdehyde + L-Glutamate (R02283, EC 2.6.1.11). Catalysed by acetylornithine/N-succinyldiaminopimelate aminotransferase: Vapar_1452.
- Prunasin <=> Mandelonitrile. Prunasin + H2O <=> Mandelonitrile + D-Glucose (R02558, EC 3.2.1.21). Catalysed by beta-glucosidase: Vapar_3136, Vapar_5523.
- Long-chain alcohol <=> Wax ester. Long-chain acyl-CoA + Long-chain alcohol <=> CoA + Wax ester (R13459, EC 2.3.1.75). Catalysed by wax synthase / diacylglycerol O-acyltransferase: Vapar_4801.
- Prunasin <=> Amygdalin. Prunasin + D-Glucose <=> Amygdalin + H2O (R02985, EC 3.2.1.21). Catalysed by beta-glucosidase: Vapar_3136, Vapar_5523.
- (S)-3-Hydroxybutanoyl-CoA <=> Crotonoyl-CoA. (S)-3-Hydroxybutanoyl-CoA <=> Crotonoyl-CoA + H2O (R03026, EC 4.2.1.17). Catalysed by enoyl-CoA hydratase: Vapar_4646; 3-hydroxyacyl-CoA dehydrogenase / enoyl-CoA hydratase / 3-hydroxybutyryl-CoA epimerase: Vapar_5874.
- (S)-2-Methylbutanoyl-CoA <=> 2-Methylbut-2-enoyl-CoA. (S)-2-Methylbutanoyl-CoA + Acceptor <=> 2-Methylbut-2-enoyl-CoA + Reduced acceptor (R03172, EC 1.3.8.1, 1.3.8.7). Catalysed by butyryl-CoA dehydrogenase: Vapar_4730; acyl-CoA dehydrogenase: Vapar_1312, Vapar_2628, Vapar_4712, Vapar_5041, Vapar_6158, Vapar_6219.
- Links (S)-2-Methylbutanoyl-CoA and CoA. (S)-2-Methylbutanoyl-CoA + Enzyme N6-(dihydrolipoyl)lysine <=> CoA + [Dihydrolipoyllysine-residue (2-methylpropanoyl)transferase] S-(2-methylbutanoyl)dihydrolipoyllysine (R03174, EC 2.3.1.168). Catalysed by 2-oxoisovalerate dehydrogenase E2 component (dihydrolipoyl transacylase): Vapar_1012.
- (R)-3-(4-Hydroxyphenyl)lactate <=> 3-(4-Hydroxyphenyl)pyruvate. (R)-3-(4-Hydroxyphenyl)lactate + NAD+ <=> 3-(4-Hydroxyphenyl)pyruvate + NADH + H+ (R03337, EC 1.1.1.237). Catalysed by hydroxycarboxylate dehydrogenase B: Vapar_0782.
- (R)-3-(4-Hydroxyphenyl)lactate <=> 3-(4-Hydroxyphenyl)pyruvate. (R)-3-(4-Hydroxyphenyl)lactate + NADP+ <=> 3-(4-Hydroxyphenyl)pyruvate + NADPH + H+ (R03339, EC 1.1.1.237). Catalysed by hydroxycarboxylate dehydrogenase B: Vapar_0782.
- 5-Phosphoribosylamine <=> 5'-Phosphoribosylglycinamide. ATP + 5-Phosphoribosylamine + Glycine <=> ADP + Orthophosphate + 5'-Phosphoribosylglycinamide (R04144, EC 6.3.4.13). Catalysed by phosphoribosylamine---glycine ligase: Vapar_2684.
- 5'-Phosphoribosylglycinamide <=> 5'-Phosphoribosyl-N-formylglycinamide. 10-Formyltetrahydrofolate + 5'-Phosphoribosylglycinamide <=> Tetrahydrofolate + 5'-Phosphoribosyl-N-formylglycinamide (R04325, EC 2.1.2.2). Catalysed by phosphoribosylglycinamide formyltransferase 1: Vapar_1275.
- 5'-Phosphoribosyl-N-formylglycinamide <=> 2-(Formamido)-N1-(5'-phosphoribosyl)acetamidine. ATP + 5'-Phosphoribosyl-N-formylglycinamide + L-Glutamine + H2O <=> ADP + Orthophosphate + 2-(Formamido)-N1-(5'-phosphoribosyl)acetamidine + L-Glutamate (R04463, EC 6.3.5.3). Catalysed by phosphoribosylformylglycinamidine synthase: Vapar_2940.
- 2-(Formamido)-N1-(5'-phosphoribosyl)acetamidine <=> Aminoimidazole ribotide. ATP + 2-(Formamido)-N1-(5'-phosphoribosyl)acetamidine <=> ADP + Orthophosphate + Aminoimidazole ribotide (R04208, EC 6.3.3.1). Catalysed by phosphoribosylformylglycinamidine cyclo-ligase: Vapar_1465.
- Aminoimidazole ribotide <=> 5-Carboxyamino-1-(5-phospho-D-ribosyl)imidazole. ATP + Aminoimidazole ribotide + HCO3- <=> ADP + Orthophosphate + 5-Carboxyamino-1-(5-phospho-D-ribosyl)imidazole (R07404, EC 6.3.4.18). Catalysed by 5-(carboxyamino)imidazole ribonucleotide synthase: Vapar_5092.
- 5-Carboxyamino-1-(5-phospho-D-ribosyl)imidazole <=> 1-(5-Phospho-D-ribosyl)-5-amino-4-imidazolecarboxylate (R07405, EC 5.4.99.18). Catalysed by 5-(carboxyamino)imidazole ribonucleotide mutase: Vapar_5093.
- 1-(5-Phospho-D-ribosyl)-5-amino-4-imidazolecarboxylate <=> 1-(5'-Phosphoribosyl)-5-amino-4-(N-succinocarboxamide)-imidazole. ATP + 1-(5-Phospho-D-ribosyl)-5-amino-4-imidazolecarboxylate + L-Aspartate <=> ADP + Orthophosphate + 1-(5'-Phosphoribosyl)-5-amino-4-(N-succinocarboxamide)-imidazole (R04591, EC 6.3.2.6). Catalysed by phosphoribosylaminoimidazole-succinocarboxamide synthase: Vapar_5096.
- 1-(5'-Phosphoribosyl)-5-amino-4-(N-succinocarboxamide)-imidazole <=> 1-(5'-Phosphoribosyl)-5-amino-4-imidazolecarboxamide. 1-(5'-Phosphoribosyl)-5-amino-4-(N-succinocarboxamide)-imidazole <=> Fumarate + 1-(5'-Phosphoribosyl)-5-amino-4-imidazolecarboxamide (R04559, EC 4.3.2.2). Catalysed by adenylosuccinate lyase: Vapar_5167.
- 1-(5'-Phosphoribosyl)-5-amino-4-imidazolecarboxamide <=> 1-(5'-Phosphoribosyl)-5-formamido-4-imidazolecarboxamide. 10-Formyltetrahydrofolate + 1-(5'-Phosphoribosyl)-5-amino-4-imidazolecarboxamide <=> Tetrahydrofolate + 1-(5'-Phosphoribosyl)-5-formamido-4-imidazolecarboxamide (R04560, EC 2.1.2.3). Catalysed by phosphoribosylaminoimidazolecarboxamide formyltransferase / IMP cyclohydrolase: Vapar_4630.
- 5'-Phosphoribosylglycinamide <=> 5'-Phosphoribosyl-N-formylglycinamide. Formate + ATP + 5'-Phosphoribosylglycinamide <=> ADP + Orthophosphate + 5'-Phosphoribosyl-N-formylglycinamide (R06974, EC 6.3.1.21). Catalysed by phosphoribosylglycinamide formyltransferase 2: Vapar_4943.
- (2S,3S)-3-Hydroxy-2-methylbutanoyl-CoA <=> 2-Methylacetoacetyl-CoA. (2S,3S)-3-Hydroxy-2-methylbutanoyl-CoA + NAD+ <=> 2-Methylacetoacetyl-CoA + NADH + H+ (R04203, EC 1.1.1.35). Catalysed by 3-hydroxyacyl-CoA dehydrogenase / enoyl-CoA hydratase / 3-hydroxybutyryl-CoA epimerase: Vapar_5874.
- (2S,3S)-3-Hydroxy-2-methylbutanoyl-CoA <=> 2-Methylbut-2-enoyl-CoA. (2S,3S)-3-Hydroxy-2-methylbutanoyl-CoA <=> 2-Methylbut-2-enoyl-CoA + H2O (R04204, EC 4.2.1.17). Catalysed by enoyl-CoA hydratase: Vapar_4646; 3-hydroxyacyl-CoA dehydrogenase / enoyl-CoA hydratase / 3-hydroxybutyryl-CoA epimerase: Vapar_5874.
- 2-Octaprenyl-6-methoxy-1,4-benzoquinone <=> 2-Octaprenyl-3-methyl-6-methoxy-1,4-benzoquinone. 2-Octaprenyl-6-methoxy-1,4-benzoquinone + S-Adenosyl-L-methionine <=> 2-Octaprenyl-3-methyl-6-methoxy-1,4-benzoquinone + S-Adenosyl-L-homocysteine (R04990). Catalysed by demethylmenaquinone methyltransferase / 2-methoxy-6-polyprenyl-1,4-benzoquinol methylase: Vapar_2682, Vapar_4129.
- Ethanol <=> Acetaldehyde. Ethanol + 2 Ferricytochrome c <=> 2 Ferrocytochrome c + Acetaldehyde + 2 H+ (R05198, EC 1.1.2.8). Catalysed by alcohol dehydrogenase (cytochrome c): Vapar_6242.
- 2-Octaprenyl-3-methyl-5-hydroxy-6-methoxy-1,4-benzoquinone <=> Ubiquinone-8. 2-Octaprenyl-3-methyl-5-hydroxy-6-methoxy-1,4-benzoquinone + S-Adenosyl-L-methionine <=> Ubiquinone-8 + S-Adenosyl-L-homocysteine (R05614, EC 2.1.1.64). Catalysed by 2-polyprenyl-6-hydroxyphenyl methylase / 3-demethylubiquinone-9 3-methyltransferase: Vapar_1622, Vapar_5736.
- Lathosterol <=> 7-Dehydrocholesterol. Lathosterol + 2 Ferrocytochrome b5 + Oxygen + 2 H+ <=> 7-Dehydrocholesterol + 2 Ferricytochrome b5 + 2 H2O (R07215, EC 1.14.19.20). Catalysed by Delta7-sterol 5-desaturase: Vapar_2347.
- UDP-glucose <=> D-Glucose 1-phosphate. UTP + D-Glucose 1-phosphate <=> Diphosphate + UDP-glucose (R00289, EC 2.7.7.9). Catalysed by UTP--glucose-1-phosphate uridylyltransferase: Vapar_1299.
- D-Fructose <=> D-Fructose 6-phosphate. ATP + D-Fructose <=> ADP + D-Fructose 6-phosphate (R00760, EC 2.7.1.4). Catalysed by fructokinase: Vapar_1115.
- Sucrose <=> D-Fructose. Sucrose + H2O <=> D-Fructose + D-Glucose (R00801, EC 3.2.1.20). Catalysed by alpha-glucosidase: Vapar_0416, Vapar_1969, Vapar_5528.
- UDP-glucose <=> alpha,alpha'-Trehalose 6-phosphate. UDP-glucose + alpha-D-Glucose 6-phosphate <=> UDP + alpha,alpha'-Trehalose 6-phosphate (R02737, EC 2.4.1.15). Catalysed by trehalose 6-phosphate synthase: Vapar_0985.
- alpha,alpha'-Trehalose 6-phosphate <=> alpha,alpha-Trehalose. alpha,alpha'-Trehalose 6-phosphate + H2O <=> alpha,alpha-Trehalose + Orthophosphate (R02778, EC 3.1.3.12). Catalysed by trehalose 6-phosphate phosphatase: Vapar_0987.
- (S)-3-Methyl-2-oxopentanoic acid + Enzyme N6-(lipoyl)lysine <=> [Dihydrolipoyllysine-residue (2-methylpropanoyl)transferase] S-(2-methylbutanoyl)dihydrolipoyllysine + CO2 (R04225, EC 1.2.4.4). Catalysed by 2-oxoisovalerate dehydrogenase E1 component subunit alpha: Vapar_1010; 2-oxoisovalerate dehydrogenase E1 component subunit beta: Vapar_1011.
- Prephytoene diphosphate <=> all-trans-Phytoene + Diphosphate (R07270, EC 2.5.1.32). Catalysed by 15-cis-phytoene synthase: Vapar_2505.
- Episterol + 2 Ferrocytochrome b5 + Oxygen + 2 H+ <=> 5,7,24(28)-Ergostatrienol + 2 Ferricytochrome b5 + 2 H2O (R07505). Catalysed by Delta7-sterol 5-desaturase: Vapar_2347.
- Enzyme N6-(dihydrolipoyl)lysine + NAD+ <=> Enzyme N6-(lipoyl)lysine + NADH + H+ (R07618, EC 1.8.1.4). Catalysed by dihydrolipoyl dehydrogenase: Vapar_2165, Vapar_2173, Vapar_5336.

Other genes on the map
- Vapar_1388: fatty acid/phospholipid synthesis protein PlsX [K03621; EC 2.3.1.274]
- Vapar_1113: short-chain dehydrogenase/reductase SDR [K08261; EC 1.1.99.21, 1.1.99.22]
- Vapar_3740: L-lysine 6-monooxygenase (NADPH) [K10531; EC 1.14.13.195, 1.14.13.196]

Modules complete in this genome
- Valine/isoleucine biosynthesis, pyruvate => valine / 2-oxobutanoate => isoleucine (M00019)
- Cysteine biosynthesis, serine => cysteine (M00021)
- Shikimate pathway, phosphoenolpyruvate + erythrose-4P => chorismate (M00022)
- Tryptophan biosynthesis, chorismate => tryptophan (M00023)
- Phenylalanine biosynthesis, chorismate => phenylpyruvate => phenylalanine (M00024)
- Riboflavin biosynthesis, plants and bacteria, GTP => riboflavin/FMN/FAD (M00125)
- Histidine biosynthesis, PRPP => histidine (M00026)
- Glyoxylate cycle (M00012)
- Pantothenate biosynthesis, valine/L-aspartate => pantothenate (M00119)
- Threonine biosynthesis, aspartate => homoserine => threonine (M00018)
- Heme biosynthesis, plants and bacteria, glutamate => heme (M00121)
- Trehalose biosynthesis, D-glucose-1P => trehalose (M00565)
- Leucine biosynthesis, 2-oxoisovalerate => 2-oxoisocaproate (M00432)
- dTDP-L-Rha biosynthesis, Glc-1P => dTDP-L-Rha (M00793)
